akk_GCF_023516715.1 (Zhangjyfree/fast-mic-manuscript): thiazole component of thiamine diphosphate biosynthesis II
Organism: an organism or community that the file does not name
4 reactions and 4 genes.

reaction | equation | compartment | EC | gene rule | PMID
rxn03909_c0: 1-Deoxy-D-xylulose-5-phosphate pyruvate-lyase (carboxylating) | H+ + Pyruvate + Glyceraldehyde3-phosphate -> CO2 + 1-deoxy-D-xylulose5-phosphate | cytosol | 2.2.1.7 | NZ_JAMGSI010000003_1_114 | -
rxn27289_c0: thiazole synthase | 1-deoxy-D-xylulose5-phosphate + C-terminal Gly-NH-CH(2)-C(O)SH residue + Iminoglycine -> 2 H2O + (2R,5Z)-4-methyl-5-[2-(phosphonatooxy)ethylidene]-2,5-dihydro-1,3-thiazole-2-carboxylate + C-terminal Gly-Gly residue | cytosol | 2.8.1.10 | NZ_JAMGSI010000002_1_608 | -
rxn25837_c0: RXN-9787 | L-Cysteine + a [ThiI sulfur-carrier protein]-L-cysteine -> L-Alanine + a ThiI persulfide | cytosol | 2.8.1.7 | NZ_JAMGSI010000001_1_24 or NZ_JAMGSI010000002_1_922 | -
rxn25838_c0: RXN-9788 | 2 Reducedferredoxin + a ThiI persulfide + Adenylated-ThiS-Proteins -> AMP + 2 Oxidizedferredoxin + a [ThiI sulfur-carrier protein]-L-cysteine + C-terminal Gly-NH-CH(2)-C(O)SH residue | cytosol | 2.8.1.7 | NZ_JAMGSI010000001_1_24 or NZ_JAMGSI010000002_1_922 | -

Genes: NZ_JAMGSI010000003_1_114, NZ_JAMGSI010000001_1_24, NZ_JAMGSI010000002_1_922, NZ_JAMGSI010000002_1_608